One subsystem of SRR9274897.asm1 (Gibbons-Lab/2021_microbiome_course_data), a genome-scale metabolic model of an organism or community that the file does not name: 15 reactions and 20 genes.
The model file names no subsystems; reactions are grouped by the subsystem or pathway that their identifiers have in BiGG, VMH, KEGG or MetaCyc, so a group may be only a fragment of its pathway.

reaction | equation | compartment | EC | gene rule | PMID
Glucose 6-phosphate dehydrogenase | D-Glucose 6-phosphate + NADP+ <=> 6-phospho-D-glucono-1,5-lactone + H+ + NADPH | cytosol | 1.1.1.363, 1.1.1.49 | k141_42_64 | -
6-phosphogluconolactonase | 6-phospho-D-glucono-1,5-lactone + H2O => 6-Phospho-D-gluconate + H+ | cytosol | 3.1.1.31 | k141_139_40 or k141_167_194 or k141_175_62 or k141_42_64 or k141_42_65 | -
6-phosphogluconate dehydratase | 6-Phospho-D-gluconate => 2-Dehydro-3-deoxy-D-gluconate 6-phosphate + H2O | cytosol | 4.2.1.12 | k141_139_97 | -
2-dehydro-3-deoxy-phosphogluconate aldolase | 2-Dehydro-3-deoxy-D-gluconate 6-phosphate => Glyceraldehyde 3-phosphate + Pyruvate | cytosol | 4.1.2.14, 4.1.2.55 | - | -
Transaldolase | Glyceraldehyde 3-phosphate + Sedoheptulose 7-phosphate <=> D-Erythrose 4-phosphate + D-Fructose 6-phosphate | cytosol | 2.2.1.2 | k141_79_24 | -
Sedoheptulose 1,7-bisphosphate D-glyceraldehyde-3-phosphate-lyase | Sedoheptulose 1,7-bisphosphate <=> Dihydroxyacetone phosphate + D-Erythrose 4-phosphate | cytosol | 4.1.2.13 | k141_92_114 | -
Transketolase | D-Erythrose 4-phosphate + D-Xylulose 5-phosphate <=> D-Fructose 6-phosphate + Glyceraldehyde 3-phosphate | cytosol | 2.2.1.1 | k141_52_84 or k141_52_85 or k141_92_26 or (k141_52_84 and k141_52_85) | -
Transketolase | Alpha-D-Ribose 5-phosphate + D-Xylulose 5-phosphate <=> Glyceraldehyde 3-phosphate + Sedoheptulose 7-phosphate | cytosol | 2.2.1.1 | k141_52_84 or k141_52_85 or k141_92_26 or (k141_52_84 and k141_52_85) | -
Phosphofructokinase (s7p) | ATP + Sedoheptulose 7-phosphate => ADP + H+ + Sedoheptulose 1,7-bisphosphate | cytosol | 2.7.1.11 | k141_127_20 or k141_139_85 or k141_170_106 | -
Sedoheptulose-bisphosphatase | H2O + Sedoheptulose 1,7-bisphosphate => Phosphate + Sedoheptulose 7-phosphate | cytosol | 3.1.3.11, 3.1.3.37 | k141_42_54 | -
Phosphogluconate dehydrogenase | 6-Phospho-D-gluconate + NADP+ => CO2 + NADPH + D-Ribulose 5-phosphate | cytosol | 1.1.1.351, 1.1.1.44 | k141_42_63 | -
Ribulose 5-phosphate 3-epimerase | D-Ribulose 5-phosphate <=> D-Xylulose 5-phosphate | cytosol | 5.1.3.1 | k141_173_44 | -
Ribose-5-phosphate isomerase | Alpha-D-Ribose 5-phosphate <=> D-Ribulose 5-phosphate | cytosol | 5.3.1.6 | k141_80_3 or k141_92_27 | -
Glucose 6 phosphate isomerase | D-Glucose 6-phosphate <=> Beta D glucose 6 phosphate | cytosol | 5.1.3.15, 5.3.1.9 | k141_139_114 | -
Beta-D-Glucose-6-phosphate NADP+ 1-oxoreductase | Beta D glucose 6 phosphate + NADP+ => 6-phospho-D-glucono-1,5-lactone + H+ + NADPH | cytosol | 1.1.1.363, 1.1.1.49 | k141_42_64 | -

Subsystem: Pentose phosphate pathway